# 2-Oxocarboxylic acid metabolism - Glaesserella parasuis KL0318
KEGG pathway hpak01210
Organism: Glaesserella parasuis KL0318 (Prokaryotes > Bacteria > other Gammaproteobacteria > Glaesserella)
Projected from a reference pathway through KEGG orthologs, so not all of it need apply to this organism.
Class: Pathway map

[Valine/isoleucine biosynthesis, pyruvate => valine / 2-oxobutanoate => isoleucine (module M00019, complete in this genome)]
(1) Pyruvate => (S)-2-Acetolactate. (S)-2-Acetolactate + CO2 <=> 2 Pyruvate (R00226, EC 2.2.1.6). Catalysed by acetolactate synthase I/II/III large subunit: JT17_02880, JT17_03475; acetolactate synthase I/III small subunit: ilvH (JT17_03480); acetolactate synthase II small subunit: JT17_02875.
(2) (S)-2-Acetolactate <=> 3-Hydroxy-3-methyl-2-oxobutanoic acid (R05071, EC 1.1.1.86). Catalysed by ketol-acid reductoisomerase: JT17_08540.
(3) 3-Hydroxy-3-methyl-2-oxobutanoic acid => (R)-2,3-Dihydroxy-3-methylbutanoate. (R)-2,3-Dihydroxy-3-methylbutanoate + NADP+ <=> 3-Hydroxy-3-methyl-2-oxobutanoic acid + NADPH + H+ (R04440, EC 1.1.1.86). Catalysed by ketol-acid reductoisomerase: JT17_08540.
Alternative to steps 2-3: (S)-2-Acetolactate => (R)-2,3-Dihydroxy-3-methylbutanoate. (R)-2,3-Dihydroxy-3-methylbutanoate + NADP+ <=> (S)-2-Acetolactate + NADPH + H+ (R04439, EC 1.1.1.86). Catalysed by ketol-acid reductoisomerase: JT17_08540.
(4) (R)-2,3-Dihydroxy-3-methylbutanoate => 3-Methyl-2-oxobutanoic acid. (R)-2,3-Dihydroxy-3-methylbutanoate <=> 3-Methyl-2-oxobutanoic acid + H2O (R04441, EC 4.2.1.9). Catalysed by dihydroxy-acid dehydratase: JT17_11175.
(5) 3-Methyl-2-oxobutanoic acid <=> L-Valine. L-Valine + 2-Oxoglutarate <=> 3-Methyl-2-oxobutanoic acid + L-Glutamate (R01214, EC 2.6.1.42). Catalysed by branched-chain amino acid aminotransferase: JT17_04630.
(6) New starting compound: 2-Oxobutanoate => (S)-2-Aceto-2-hydroxybutanoate. Pyruvate + 2-Oxobutanoate <=> (S)-2-Aceto-2-hydroxybutanoate + CO2 (R08648, EC 2.2.1.6). Catalysed by acetolactate synthase I/II/III large subunit: JT17_02880, JT17_03475; acetolactate synthase I/III small subunit: ilvH; acetolactate synthase II small subunit: JT17_02875.
(7) (S)-2-Aceto-2-hydroxybutanoate <=> (R)-3-Hydroxy-3-methyl-2-oxopentanoate (R05069, EC 1.1.1.86). Catalysed by ketol-acid reductoisomerase: JT17_08540.
(8) (R)-3-Hydroxy-3-methyl-2-oxopentanoate => (R)-2,3-Dihydroxy-3-methylpentanoate. (R)-2,3-Dihydroxy-3-methylpentanoate + NADP+ <=> (R)-3-Hydroxy-3-methyl-2-oxopentanoate + NADPH + H+ (R05068, EC 1.1.1.86). Catalysed by ketol-acid reductoisomerase: JT17_08540.
(9) (R)-2,3-Dihydroxy-3-methylpentanoate => (S)-3-Methyl-2-oxopentanoic acid. (R)-2,3-Dihydroxy-3-methylpentanoate <=> (S)-3-Methyl-2-oxopentanoic acid + H2O (R05070, EC 4.2.1.9). Catalysed by dihydroxy-acid dehydratase: JT17_11175.
(10) (S)-3-Methyl-2-oxopentanoic acid <=> L-Isoleucine. L-Isoleucine + 2-Oxoglutarate <=> (S)-3-Methyl-2-oxopentanoic acid + L-Glutamate (R02199, EC 2.6.1.42). Catalysed by branched-chain amino acid aminotransferase: JT17_04630.

[Citrate cycle, first carbon oxidation, oxaloacetate => 2-oxoglutarate (module M00010, complete in this genome)]
(1) Oxaloacetate + Acetyl-CoA => Citrate. Citrate + CoA <=> Acetyl-CoA + H2O + Oxaloacetate (R00351, EC 2.3.3.1). Catalysed by citrate synthase: gltA (JT17_03745).
(2) Citrate => Isocitrate. Citrate <=> cis-Aconitate + H2O (R01325, EC 4.2.1.3). Catalysed by aconitate hydratase 2 / 2-methylisocitrate dehydratase: JT17_03750. Then: Isocitrate <=> cis-Aconitate + H2O (R01900, EC 4.2.1.3). Catalysed by aconitate hydratase 2 / 2-methylisocitrate dehydratase: JT17_03750. Alternatively: Citrate <=> Isocitrate (R01324, EC 4.2.1.3). Catalysed by aconitate hydratase 2 / 2-methylisocitrate dehydratase: JT17_03750.
(3) Isocitrate => 2-Oxoglutarate. Isocitrate + NADP+ <=> Oxalosuccinate + NADPH + H+ (R01899, EC 1.1.1.42). Catalysed by isocitrate dehydrogenase: JT17_03755. Then: Oxalosuccinate <=> 2-Oxoglutarate + CO2 (R00268, EC 1.1.1.42). Catalysed by isocitrate dehydrogenase: JT17_03755. Alternatively: Isocitrate + NADP+ <=> 2-Oxoglutarate + CO2 + NADPH + H+ (R00267, EC 1.1.1.42). Catalysed by isocitrate dehydrogenase: JT17_03755.

[Leucine biosynthesis, 2-oxoisovalerate => 2-oxoisocaproate (module M00432, complete in this genome)]
(1) 3-Methyl-2-oxobutanoic acid + Acetyl-CoA => alpha-Isopropylmalate. alpha-Isopropylmalate + CoA <=> Acetyl-CoA + 3-Methyl-2-oxobutanoic acid + H2O (R01213, EC 2.3.3.13). Catalysed by 2-isopropylmalate synthase: JT17_05570.
(2) alpha-Isopropylmalate => (2R,3S)-3-Isopropylmalate. alpha-Isopropylmalate <=> 2-Isopropylmaleate + H2O (R03968, EC 4.2.1.33). Catalysed by 3-isopropylmalate/(R)-2-methylmalate dehydratase large subunit: JT17_01910; 3-isopropylmalate/(R)-2-methylmalate dehydratase small subunit: leuD (JT17_01915). Then: (2R,3S)-3-Isopropylmalate <=> 2-Isopropylmaleate + H2O (R04001, EC 4.2.1.33). Catalysed by 3-isopropylmalate/(R)-2-methylmalate dehydratase large subunit: JT17_01910; 3-isopropylmalate/(R)-2-methylmalate dehydratase small subunit: leuD.
(3) (2R,3S)-3-Isopropylmalate => 4-Methyl-2-oxopentanoate. (2R,3S)-3-Isopropylmalate + NAD+ <=> (2S)-2-Isopropyl-3-oxosuccinate + NADH + H+ (R04426, EC 1.1.1.85). Catalysed by 3-isopropylmalate dehydrogenase: JT17_03470. Then: 4-Methyl-2-oxopentanoate + CO2 <=> (2S)-2-Isopropyl-3-oxosuccinate (R01652). Non-enzymatic.

[Isoleucine biosynthesis, pyruvate => 2-oxobutanoate (module M00535, partly present)]
(1) Pyruvate => (R)-2-Methylmalate. Reaction R07399. No gene is listed for this step.
(2) (R)-2-Methylmalate => 2-Methylmaleate. (R)-2-Methylmalate <=> 2-Methylmaleate + H2O (R03896, EC 4.2.1.35). Catalysed by 3-isopropylmalate/(R)-2-methylmalate dehydratase large subunit: JT17_01910; 3-isopropylmalate/(R)-2-methylmalate dehydratase small subunit: leuD.
(3) 2-Methylmaleate => D-erythro-3-Methylmalate. 2-Methylmaleate + H2O <=> D-erythro-3-Methylmalate (R03898, EC 4.2.1.35). Catalysed by 3-isopropylmalate/(R)-2-methylmalate dehydratase large subunit: JT17_01910; 3-isopropylmalate/(R)-2-methylmalate dehydratase small subunit: leuD.
(4) D-erythro-3-Methylmalate => 2-Oxobutanoate. 2-Oxobutanoate + CO2 + NADH + H+ <=> D-erythro-3-Methylmalate + NAD+ (R00994, EC 1.1.1.85). Catalysed by 3-isopropylmalate dehydrogenase: JT17_03470.

[Further reactions]
N-Acetylornithine => L-Ornithine. N-Acetylornithine + H2O <=> Acetate + L-Ornithine (R00669, EC 3.5.1.16). Catalysed by acetylornithine deacetylase: JT17_01365.
4-Phospho-L-aspartate => L-Aspartate 4-semialdehyde. L-Aspartate 4-semialdehyde + Orthophosphate + NADP+ <=> 4-Phospho-L-aspartate + NADPH + H+ (R02291, EC 1.2.1.11). Catalysed by aspartate-semialdehyde dehydrogenase: JT17_10540.
L-Aspartate 4-semialdehyde => L-2,4-Diaminobutanoate. L-Glutamate + L-Aspartate 4-semialdehyde <=> 2-Oxoglutarate + L-2,4-Diaminobutanoate (R06977, EC 2.6.1.76). Catalysed by diaminobutyrate-2-oxoglutarate transaminase: JT17_08695.
2-Oxoglutarate <=> L-Glutamate. L-Alanine + 2-Oxoglutarate <=> Pyruvate + L-Glutamate (R00258, EC 2.6.1.2). Catalysed by alanine-synthesizing transaminase: JT17_08875.
Links 2-Oxoglutarate + L-Phenylalanine and L-Glutamate + Phenylpyruvate. L-Phenylalanine + 2-Oxoglutarate <=> Phenylpyruvate + L-Glutamate (R00694, EC 2.6.1.1). Catalysed by aspartate aminotransferase: JT17_01575.
Links 2-Oxoglutarate + L-Tyrosine and L-Glutamate + 3-(4-Hydroxyphenyl)pyruvate. L-Tyrosine + 2-Oxoglutarate <=> 3-(4-Hydroxyphenyl)pyruvate + L-Glutamate (R00734, EC 2.6.1.1). Catalysed by aspartate aminotransferase: JT17_01575.
2-Oxoglutarate => Succinyl-CoA. 2-Oxoglutarate + CoA + NAD+ <=> Succinyl-CoA + CO2 + NADH + H+ (R08549, EC 1.2.1.105). Catalysed by 2-oxoglutarate dehydrogenase E1 component: JT17_00165; dihydrolipoyl dehydrogenase: JT17_01165; 2-oxoglutarate dehydrogenase E2 component (dihydrolipoamide succinyltransferase): JT17_00160.
2-Oxoadipate => Glutaryl-CoA. 2-Oxoadipate + CoA + NAD+ <=> Glutaryl-CoA + CO2 + NADH + H+ (R01933, EC 1.2.1.-). Catalysed by dihydrolipoyl dehydrogenase: JT17_01165; 2-oxoglutarate dehydrogenase E2 component (dihydrolipoamide succinyltransferase): JT17_00160.
Pyruvate => Acetyl-CoA. Pyruvate + CoA + NAD+ <=> Acetyl-CoA + CO2 + NADH + H+ (R00209, EC 1.2.1.104). Catalysed by pyruvate dehydrogenase E1 component: aceE (JT17_01155); dihydrolipoyl dehydrogenase: JT17_01165; pyruvate dehydrogenase E2 component (dihydrolipoyllysine-residue acetyltransferase): aceF (JT17_01160).
3-Methyl-2-oxobutanoic acid => 2-Methylpropanoyl-CoA. 3-Methyl-2-oxobutanoic acid + CoA + NAD+ <=> 2-Methylpropanoyl-CoA + CO2 + NADH + H+ (R01210, EC 1.2.1.25). Catalysed by dihydrolipoyl dehydrogenase: JT17_01165.
2-Oxobutanoate <=> (S)-2-Aminobutanoate. (S)-2-Aminobutanoate + 2-Oxoglutarate <=> 2-Oxobutanoate + L-Glutamate (R10991, EC 2.6.1.42). Catalysed by branched-chain amino acid aminotransferase: JT17_04630.
(S)-3-Methyl-2-oxopentanoic acid => (S)-2-Methylbutanoyl-CoA. (S)-3-Methyl-2-oxopentanoic acid + CoA + NAD+ <=> (S)-2-Methylbutanoyl-CoA + CO2 + NADH + H+ (R03171, EC 1.2.1.25). Catalysed by dihydrolipoyl dehydrogenase: JT17_01165.
Oxaloacetate <=> L-Aspartate. L-Aspartate + 2-Oxoglutarate <=> Oxaloacetate + L-Glutamate (R00355, EC 2.6.1.1). Catalysed by aspartate aminotransferase: JT17_01575.
alpha-Isopropylmalate => (2R,3S)-3-Isopropylmalate. (2R,3S)-3-Isopropylmalate <=> alpha-Isopropylmalate (R10170, EC 4.2.1.33). Catalysed by 3-isopropylmalate/(R)-2-methylmalate dehydratase large subunit: JT17_01910; 3-isopropylmalate/(R)-2-methylmalate dehydratase small subunit: leuD.
(2R,3S)-3-Isopropylmalate => 4-Methyl-2-oxopentanoate. (2R,3S)-3-Isopropylmalate + NAD+ <=> 4-Methyl-2-oxopentanoate + CO2 + NADH + H+ (R10052, EC 1.1.1.85). Catalysed by 3-isopropylmalate dehydrogenase: JT17_03470.
4-Methyl-2-oxopentanoate <=> L-Leucine. L-Leucine + 2-Oxoglutarate <=> 4-Methyl-2-oxopentanoate + L-Glutamate (R01090, EC 2.6.1.42). Catalysed by branched-chain amino acid aminotransferase: JT17_04630.
4-Methyl-2-oxopentanoate => 3-Methylbutanoyl-CoA. 4-Methyl-2-oxopentanoate + CoA + NAD+ <=> 3-Methylbutanoyl-CoA + CO2 + NADH + H+ (R01651, EC 1.2.1.25). Catalysed by dihydrolipoyl dehydrogenase: JT17_01165.
2-(2'-Methylthio)ethylmalic acid <=> 3-(2'-Methylthio)ethylmalic acid (R08620, EC 4.2.1.170). Catalysed by 3-isopropylmalate/(R)-2-methylmalate dehydratase large subunit: JT17_01910.
Links 2-Oxo-5-methylthiopentanoic acid and Homomethionine. 2-Oxo-5-methylthiopentanoic acid + L-Amino acid <=> Homomethionine + 2-Oxo acid (R08622, EC 2.6.1.-). Catalysed by branched-chain amino acid aminotransferase: JT17_04630.
2-(3'-Methylthio)propylmalic acid <=> 3-(3'-Methylthio)propylmalic acid (R08624, EC 4.2.1.170). Catalysed by 3-isopropylmalate/(R)-2-methylmalate dehydratase large subunit: JT17_01910.
Links 2-Oxo-6-methylthiohexanoic acid and Dihomomethionine. 2-Oxo-6-methylthiohexanoic acid + L-Amino acid <=> Dihomomethionine + 2-Oxo acid (R08626, EC 2.6.1.-). Catalysed by branched-chain amino acid aminotransferase: JT17_04630.
2-(4'-Methylthio)butylmalic acid <=> 3-(4'-Methylthio)butylmalic acid (R08628, EC 4.2.1.170). Catalysed by 3-isopropylmalate/(R)-2-methylmalate dehydratase large subunit: JT17_01910.
2-(5'-Methylthio)pentylmalic acid <=> 3-(5'-Methylthio)pentylmalic acid (R08634, EC 4.2.1.170). Catalysed by 3-isopropylmalate/(R)-2-methylmalate dehydratase large subunit: JT17_01910.
2-(6'-Methylthio)hexylmalic acid <=> 3-(6'-Methylthio)hexylmalic acid (R08641, EC 4.2.1.170). Catalysed by 3-isopropylmalate/(R)-2-methylmalate dehydratase large subunit: JT17_01910.
2-(7'-Methylthio)heptylmalic acid <=> 3-(7'-Methylthio)heptylmalic acid (R08645, EC 4.2.1.170). Catalysed by 3-isopropylmalate/(R)-2-methylmalate dehydratase large subunit: JT17_01910.

[Modules complete in this genome]
Valine/isoleucine biosynthesis, pyruvate => valine / 2-oxobutanoate => isoleucine (M00019)
Citrate cycle, first carbon oxidation, oxaloacetate => 2-oxoglutarate (M00010)
Citrate cycle, second carbon oxidation, 2-oxoglutarate => oxaloacetate (M00011)
Leucine biosynthesis, 2-oxoisovalerate => 2-oxoisocaproate (M00432)
Pyruvate oxidation, pyruvate => acetyl-CoA (M00307)
